One subsystem of Liners_draftGEM_v4 (V-Varga/Vaginomics__GEMs_MCMM), a genome-scale metabolic model of an organism or community that the file does not name: 17 reactions and 25 genes.

- UDP N acetyl alpha D glucosamine + Phosphoenolpyruvate ⇌ Orthophosphate + UDP N acetyl 3 1 carboxyvinyl D glucosamine in the system. Phosphoenolpyruvate UDP N acetyl D glucosamine 1 carboxyvinyl transferase (EC 2.5.1.7), encoded by GYK47_04890 or Liners_WP_006730290.1. Rhea 18684; KEGG R00660. Included by getKEGGModelForOrganism (without HMMs)
- NAD + UDP N acetylmuramate ⇌ NADH + H + UDP N acetyl 3 1 carboxyvinyl D glucosamine in the system. UDP N acetylmuramate NADP oxidoreductase (EC 1.3.1.98), encoded by GYK47_03560 or Liners_WP_006731171.1. KEGG R03191. Included by getKEGGModelForOrganism (without HMMs)
- NADP + UDP N acetylmuramate ⇌ NADPH + H + UDP N acetyl 3 1 carboxyvinyl D glucosamine in the system. UDP N acetylmuramate NADP oxidoreductase (EC 1.3.1.98), encoded by GYK47_03560 or Liners_WP_006731171.1. Rhea 12251; KEGG R03192. Included by getKEGGModelForOrganism (without HMMs)
- ATP + 2 D_Alanine ⇌ ADP + Orthophosphate + D Alanyl D alanine in the system. D alanine D alanine ligase ADP forming (EC 6.3.2.4), encoded by GYK47_05770 or Liners_WP_006734062.1. Rhea 11227; KEGG R01150. Included by getKEGGModelForOrganism (without HMMs)
- ATP + D Alanyl D alanine + UDP N acetylmuramoyl L alanyl gamma D glutamyl L lysine ⇌ ADP + Orthophosphate + UDPMurNAc oyl L Ala D gamma Glu L Lys D Ala D Ala in the system. UDP N acetylmuramoyl L alanyl D glutamyl L lysine alanyl D alanine ligase ADP forming (EC 6.3.2.10), encoded by GYK47_06390 or Liners_WP_006734223.1. Rhea 16088; KEGG R04573. Included by getKEGGModelForOrganism (without HMMs)
- UDPMurNAc oyl L Ala D gamma Glu L Lys D Ala D Ala + di trans poly cis Undecaprenyl phosphate ⇌ UMP + MurAc oyl L Ala D gamma Glu L Lys D Ala D Ala diphospho undecaprenol in the system. UDPMurAc oyl L Ala D gamma Glu L Lys D Ala D Ala undecaprenyl phosphate phospho N acetylmuramoyl pentapeptide transferase (EC 2.7.8.13), encoded by GYK47_01115 or Liners_WP_006732328.1. Rhea 21923; KEGG R05629. Included by getKEGGModelForOrganism (without HMMs)
- UDP N acetylmuramoyl L alanyl D glutamyl 6 carboxy L lysyl D alanyl D alanine + di trans poly cis Undecaprenyl phosphate ⇌ UMP + Undecaprenyl diphospho N acetylmuramoyl L alanyl D glutamyl meso 2 6 diaminopimeloyl D alanyl D alanine in the system. UDP N acetylmuramoyl L alanyl gamma D glutamyl meso 2 6 diaminopimeloyl D alanyl D alanine undecaprenyl phosphate phospho N acetylmuramoyl pentapeptide transferase (EC 2.7.8.13), encoded by GYK47_01115 or Liners_WP_006732328.1. Rhea 28389; KEGG R05630. Included by getKEGGModelForOrganism (without HMMs)
- UDP N acetyl alpha D glucosamine + Undecaprenyl diphospho N acetylmuramoyl L alanyl D glutamyl meso 2 6 diaminopimeloyl D alanyl D alanine ⇌ UDP + Undecaprenyl diphospho N acetylmuramoyl N acetylglucosamine L alanyl D glutamyl meso 2 6 diaminopimeloyl D alanyl D alanine in the system. UDP N acetyl D glucosamine undecaprenyl diphospho N acetylmuramoyl L alanyl gamma D glutamyl meso 2 6 diaminopimeloyl D alanyl D alanine 4 beta N acetylglucosaminlytransferase (EC 2.4.1.227), encoded by GYK47_01125 or Liners_WP_006730078.1. Rhea 31230; KEGG R05032. Included by getKEGGModelForOrganism (without HMMs)
- UDP N acetyl alpha D glucosamine + MurAc oyl L Ala D gamma Glu L Lys D Ala D Ala diphospho undecaprenol ⇌ UDP + Undecaprenyl diphospho N acetylmuramoyl N acetylglucosamine L alanyl gamma D glutamyl L lysyl D alanyl D alanine in the system. UDP N acetyl D glucosamine N acetyl alpha D muramyl oyl L Ala gamma D Glu L Lys D Ala D Ala diphosphoundecaprenol 4 beta N acetylglucosaminlytransferase (EC 2.4.1.227), encoded by GYK47_01125 or Liners_WP_006730078.1. Rhea 23195; KEGG R05662. Included by getKEGGModelForOrganism (without HMMs)
- ATP + Ammonia + Undecaprenyl diphospho N acetylmuramoyl N acetylglucosamine L alanyl gamma D glutamyl L lysyl D alanyl D alanine ⇌ ADP + Orthophosphate + Undecaprenyl diphospho N acetylmuramoyl N acetylglucosamine L alanyl D isoglutaminyl L lysyl D alanyl D alanine in the system. beta D GlcNAc 1 4 Mur2Ac oyl L Ala gamma D Glu L Lys D Ala D Ala diphospho ditrans octacis undecaprenol L glutamine amidoligase ADP forming (EC 6.3.5.13), encoded by GYK47_00925 or GYK47_05085 or Liners_WP_006729720.1 or Liners_WP_006730159.1. KEGG R05030. Included by getKEGGModelForOrganism (without HMMs)
- ATP + D Alanyl D alanine + UDP N acetylmuramoyl L alanyl gamma D glutamyl meso 2 6 diaminopimelate ⇌ ADP + Orthophosphate + UDP N acetylmuramoyl L alanyl D glutamyl 6 carboxy L lysyl D alanyl D alanine in the system. UDP N acetylmuramoyl L alanyl D glutamyl meso 2 6 diaminoheptanedioate D alanyl D alanine ligase ADP forming (EC 6.3.2.10), encoded by GYK47_06390 or Liners_WP_006734223.1. Rhea 28377; KEGG R04617. Included by getKEGGModelForOrganism (without HMMs)
- ATP + L_Alanine + UDP N acetylmuramate ⇌ ADP + Orthophosphate + UDP N acetylmuramoyl L alanine in the system. UDP N acetylmuramate L alanine ligase ADP forming (EC 6.3.2.8), encoded by GYK47_04240 or Liners_WP_164785710.1. Rhea 23375; KEGG R03193. Included by getKEGGModelForOrganism (without HMMs)
- ATP + D_Glutamate + UDP N acetylmuramoyl L alanine ⇌ ADP + Orthophosphate + UDP N acetylmuramoyl L alanyl D glutamate in the system. UDP N acetylmuramoyl L alanine D glutamate ligase ADP forming (EC 6.3.2.9), encoded by Liners_WP_164786003.1. Rhea 16432; KEGG R02783. Included by getKEGGModelForOrganism (using HMMs)
- ATP + meso 2 6 Diaminoheptanedioate + UDP N acetylmuramoyl L alanyl D glutamate ⇌ ADP + Orthophosphate + UDP N acetylmuramoyl L alanyl gamma D glutamyl meso 2 6 diaminopimelate in the system. UDP N acetylmuramoyl L alanyl D glutamate L meso 2 6 diaminoheptanedioate gamma ligase ADP forming (EC 6.3.2.13), encoded by GYK47_04025. Rhea 23679; KEGG R02788. Included by getKEGGModelForOrganism (without HMMs)
- ATP + L_Lysine + UDP N acetylmuramoyl L alanyl D glutamate ⇌ ADP + Orthophosphate + UDP N acetylmuramoyl L alanyl gamma D glutamyl L lysine in the system. UDP N acetylmuramoyl L alanyl D glutamate L lysine gamma ligase ADP forming (EC 6.3.2.7), encoded by Liners_WP_006731750.1. Rhea 17972; KEGG R02786. Included by getKEGGModelForOrganism (using HMMs)
- 8 Isopentenyl_diphosphate + trans trans Farnesyl diphosphate ⇌ 8 Diphosphate + di trans poly cis Undecaprenyl diphosphate in the system. 2E 6E farnesyl diphosphate isopentenyl diphosphate cistransferase adding 8 isopentenyl units (EC 2.5.1.31), encoded by GYK47_02670 or Liners_WP_006729133.1. Rhea 27554; KEGG R06447. Included by getKEGGModelForOrganism (without HMMs)
- H2O + di trans poly cis Undecaprenyl diphosphate → Orthophosphate + di trans poly cis Undecaprenyl phosphate in the system. undecaprenyl diphosphate phosphohydrolase (EC 3.6.1.27), encoded by GYK47_00100 or Liners_WP_164785884.1. Rhea 28097; KEGG R05627. Included by getKEGGModelForOrganism (without HMMs)

Genes: GYK47_04890, Liners_WP_006730290.1, GYK47_05770, Liners_WP_006734062.1, GYK47_04025, GYK47_03560, Liners_WP_006731171.1, GYK47_04240, Liners_WP_164785710.1, GYK47_06390, Liners_WP_006734223.1, GYK47_00925, GYK47_05085, Liners_WP_006729720.1, Liners_WP_006730159.1, GYK47_01125, Liners_WP_006730078.1, GYK47_00100, Liners_WP_164785884.1, GYK47_01115, Liners_WP_006732328.1, GYK47_02670, Liners_WP_006729133.1, Liners_WP_164786003.1, Liners_WP_006731750.1

Subsystem: Peptidoglycan biosynthesis